purine and pyrimidine metabolism, pyrimidine metabolism in an organism or community that the file does not name
Subsystem of new_model_v2 (LewisLabUCSD/celegans_reconciliation), a genome-scale metabolic model of an organism or community that the file does not name. It holds 7 reactions and 3 genes.

reaction | equation | compartment | EC | gene rule | PMID
TMDK1_c: Thymidine kinase | ATP + Thymidine => 2 H+ + ADP + dTMP | cytosol | 2.7.1.21 | Y43C5A.5 | -
DTMPK_c: Thymidylate kinase | ATP + dTMP => H+ + ADP + dTDP | cytosol | 2.7.4.9 | R53.2 | -
TMDS_c: Thymidylate synthase | dUMP + 5,10-Methylenetetrahydrofolate <=> dTMP + 7,8-Dihydrofolate | cytosol | 2.1.1.45 | Y110A7A.4 | -
THYM_PHOSPH_RXN_c: Thymidine phosphorylase | Phosphate + Thymidine <=> Thymine + 2-Deoxy-D-ribose 1-phosphate | cytosol | 2.4.2.4 | - | -
TMDS_n: Thymidylate synthase | dUMP + 5,10-Methylenetetrahydrofolate <=> dTMP + 7,8-Dihydrofolate | nucleus | 2.1.1.45 | Y110A7A.4 | -
DTMPK_n: Thymidylate kinase | ATP + dTMP => H+ + ADP + dTDP | nucleus | 2.7.4.9 | R53.2 | -
UMPKI_RXN_m | ATP + UMP => H+ + ADP + UDP | mitochondrion | 2.7.4.14 | - | -